Cecum.out.p_ctg.gfa.seq.fa.len.circular.fa.152 (ParkinsonLab/ChickenGIT_modeling): acetate conversion to acetyl-CoA
Organism: an organism or community that the file does not name
3 reactions.

- ATP + CoA + Acetate → H+ + AMP + PPi + Acetyl-CoA in the cytosol. Acetate:CoA ligase (AMP-forming) (EC 6.2.1.1), no gene assigned.
- ATP + Acetate → PPi + Acetyl adenylate in the cytosol. ATP:acetate adenylyltransferase (EC 6.2.1.1), no gene assigned.
- CoA + Acetyl adenylate → H+ + AMP + Acetyl-CoA in the cytosol. acetyl adenylate:CoA acetyltransferase (EC 6.2.1.1), no gene assigned.